One subsystem of Path2Models BMID000000140608, a genome-scale metabolic model of Streptococcus pyogenes serotype M4 (strain MGAS10750): 3 reactions and 5 genes.
The model assigns no subsystems; reactions are grouped by the KEGG pathway of their KEGG reaction, so a group may be only a fragment of its pathway. Arrows are two-way because the pipeline did not curate directions.

reaction | equation | compartment | EC | gene rule | PMID
butanoyl-CoA:acetyl-CoA C-butanoyltransferase | CoA + 3-oxohexanoyl-CoA <=> acetyl-CoA(4-) + butanoyl-CoA | intracellular | 2.3.1.155, 2.3.1.16, 2.3.1.9 | MGAS10750_Spy0124 or MGAS10750_Spy0452 or MGAS10750_Spy1453 | -
Palmitoyl-CoA hydrolase | H2O + palmitoyl-CoA <=> H(+) + palmitate + CoA | intracellular | 3.1.2.2, 3.1.2.22 | MGAS10750_Spy0453 | -
(S)-Hydroxydecanoyl-CoA hydro-lyase | H2O + trans-dec-2-enoyl-CoA <=> (S)-3-hydroxydecanoyl-CoA | intracellular | 4.2.1.17, 4.2.1.74 | MetaCyc_GI3S_1624_MONOMER | -

Genes: MGAS10750_Spy0124, MGAS10750_Spy0452, MGAS10750_Spy1453, MGAS10750_Spy0453, MetaCyc_GI3S_1624_MONOMER

Subsystem: Fatty acid elongation